712888.0 (lanl/friendlyNets): Glycolysis / Gluconeogenesis
Organism: Actinobaculum sp. oral taxon 183
16 reactions and 18 genes.
The model file names no subsystems; reactions are grouped by the subsystem or pathway that their identifiers have in BiGG, VMH, KEGG or MetaCyc, so a group may be only a fragment of its pathway.

- H2O + Salicin-6P -> beta-D-Glucose 6-phosphate + Saligenin in the cytosol. Salicin 6-phosphate glucohydrolase (EC 3.2.1.86), encoded by ERH18840.1.
- beta-D-Glucose 6-phosphate <-> D-fructose-6-phosphate in the cytosol. beta-D-Glucose 6-phosphate ketol-isomerase (EC 5.3.1.9), encoded by ERH17506.1.
- NAD + Phosphate + Glyceraldehyde3-phosphate <-> 1,3-Bisphospho-D-glycerate + NADH + H+ in the cytosol. D-Glyceraldehyde-3-phosphate:NAD+ oxidoreductase(phosphorylating) (EC 1.2.1.12, 1.2.1.59), encoded by ERH19795.1.
- ATP + 3-Phosphoglycerate <-> ADP + 1,3-Bisphospho-D-glycerate in the cytosol. ATP:3-phospho-D-glycerate 1-phosphotransferase (EC 2.7.2.3), encoded by ERH19794.1.
- Acetaldehyde + H2O + NAD -> NADH + Acetate + 2 H+ in the cytosol. Acetaldehyde:NAD+ oxidoreductase (EC 1.2.1.3, 1.2.1.5), encoded by ERH19643.1.
- Oxaloacetate + GTP -> CO2 + GDP + Phosphoenolpyruvate in the cytosol. GTP:oxaloacetate carboxy-lyase (adding GTP;phosphoenolpyruvate-forming) (EC 4.1.1.32), encoded by ERH19649.1.
- 2-Phospho-D-glycerate <-> H2O + Phosphoenolpyruvate in the cytosol. 2-phospho-D-glycerate hydro-lyase (phosphoenolpyruvate-forming) (EC 4.2.1.11), encoded by ERH14249.1.
- NAD + L-Lactate <-> NADH + Pyruvate + H+ in the cytosol. (S)-Lactate:NAD+ oxidoreductase (EC 1.1.1.27), encoded by ERH19516.1 or ERH15055.1.
- ATP + Pyruvate -> ADP + Phosphoenolpyruvate + H+ in the cytosol. ATP:pyruvate 2-O-phosphotransferase (EC 2.7.1.40), encoded by ERH19759.1.
- Pyruvate + TPP + H+ -> CO2 + 2-Hydroxyethyl-ThPP in the cytosol. pyruvate:thiamin diphosphate acetaldehydetransferase (decarboxylating) (EC 1.2.4.1, 2.2.1.6, 4.1.1.1), encoded by ERH16404.1 or (ERH20041.1 and ERH20040.1).
- Lipoamide + 2-Hydroxyethyl-ThPP <-> TPP + S-Acetyldihydrolipoamide in the cytosol. 2-(alpha-Hydroxyethyl)thiamine diphosphate:lipoamide (EC 1.2.4.1), encoded by ERH16404.1.
- Acetyl-CoA + Dihydrolipoamide <-> CoA + S-Acetyldihydrolipoamide in the cytosol. acetyl-CoA:enzyme N6-(dihydrolipoyl)lysine S-acetyltransferase (EC 2.3.1.12), encoded by ERH14205.1 or ERH16667.1.
- Glyceraldehyde3-phosphate <-> Glycerone-phosphate in the cytosol. D-glyceraldehyde-3-phosphate aldose-ketose-isomerase (EC 5.3.1.1), encoded by ERH19793.1.
- H2O + Arbutin-6P -> Quinol + beta-D-Glucose 6-phosphate in the cytosol. Arbutin 6-phosphate glucohydrolase (EC 3.2.1.86), encoded by ERH18840.1.
- 2-Phospho-D-glycerate <-> 3-Phosphoglycerate in the cytosol. 2-Phospho-D-glycerate 2,3-phosphomutase (EC 5.4.2.1, 5.4.2.11, 5.4.2.12), encoded by ERH17796.1.
- Glucose-1-phosphate <-> D-glucose-6-phosphate in the cytosol. alpha-D-Glucose 1-phosphate 1,6-phosphomutase (EC 5.4.2.2, 5.4.2.5), encoded by ERH19719.1.